One subsystem of Path2Models BMID000000141243, a genome-scale metabolic model of Pseudomonas aeruginosa (strain LESB58): 7 reactions and 31 genes.
The model assigns no subsystems; reactions are grouped by the KEGG pathway of their KEGG reaction, so a group may be only a fragment of its pathway. Arrows are two-way because the pipeline did not curate directions.

1. L-Glutamine amidohydrolase, EC 1.4.1.13, 1.4.7.1, 3.5.1.2, 3.5.1.38, 4.3.3.6, 6.3.5.4, 6.3.5.5
   H2O + L-glutamine zwitterion <=> NH4(+) + L-glutamate  (intracellular)
   Genes: PLES_36891 or PLES_38441 or PLES_02921 or PLES_02941 or PLES_17081 or PLES_32821 or PLES_37631 or PLES_55091 or PLES_59041 or PLES_59181 or MetaCyc_GHJW_1451_MONOMER or MetaCyc_GHJW_3280_MONOMER or MetaCyc_GHJW_3738_MONOMER or MetaCyc_GHJW_5226_MONOMER or MetaCyc_GHJW_5228_MONOMER or MetaCyc_GHJW_5473_MONOMER or MetaCyc_GHJW_5514_MONOMER or MetaCyc_GHJW_5515_MONOMER
   KEGG R00256

2. L-glutamate:NAD+ oxidoreductase (deaminating), EC 1.4.1.2, 1.4.1.3, 1.4.1.4
   H2O + NAD(+) + L-glutamate <=> H(+) + NADH(2-) + NH4(+) + 2-oxoglutarate  (intracellular)
   Genes: PLES_19921 or PLES_49711 or PLES_04381 or PLES_54251 or PLES_54261 or MetaCyc_GHJW_2023_MONOMER
   KEGG R00243

3. L-Glutamate:NADP+ oxidoreductase (deaminating), EC 1.4.1.13, 1.4.1.2, 1.4.1.3, 1.4.1.4
   H2O + NADP(+) + L-glutamate <=> H(+) + NH4(+) + 2-oxoglutarate + NADPH  (intracellular)
   Genes: PLES_49711 or PLES_04381 or PLES_19921 or PLES_54251 or PLES_54261 or MetaCyc_GHJW_1451_MONOMER or MetaCyc_GHJW_5514_MONOMER or MetaCyc_GHJW_5515_MONOMER or MetaCyc_GHJW_5043_MONOMER
   KEGG R00248

4. D-Glutamine amidohydrolase, EC 3.5.1.2, 3.5.1.35, 3.5.1.38
   NH4(+) + D-glutamate <=> D-glutamine + H2O  (intracellular)
   Genes: PLES_38441 or PLES_36891
   KEGG R01579

5. glutamate racemase, EC 5.1.1.3
   L-glutamate <=> D-glutamate  (intracellular)
   Genes: PLES_50481 or MetaCyc_GHJW_5120_MONOMER
   KEGG R00260

6. UDP-N-acetylmuramoyl-L-alanine:D-glutamate ligase(ADP-forming), EC 6.3.2.9
   H(+) + ADP + phosphate + UDP-N-acetylmuramoyl-L-alanyl-D-glutamate(4-) <=> UDP-N-acetylmuramoyl-L-alaninate(3-) + ATP + D-glutamate  (intracellular)
   Genes: PLES_47931 or MetaCyc_GHJW_4858_MONOMER
   KEGG R02783

7. UDP-N-acetylmuramate:L-alanine ligase (ADP-forming), EC 6.3.2.8
   H(+) + UDP-N-acetylmuramoyl-L-alaninate(3-) + ADP + phosphate <=> ATP + L-alanine zwitterion + UDP-N-acetyl-alpha-D-muramate  (intracellular)
   Genes: PLES_47901 or MetaCyc_GHJW_4855_MONOMER
   KEGG R03193

Genes: PLES_19921, PLES_49711, PLES_04381, PLES_54251, PLES_54261, MetaCyc_GHJW_2023_MONOMER, MetaCyc_GHJW_1451_MONOMER, MetaCyc_GHJW_5514_MONOMER, MetaCyc_GHJW_5515_MONOMER, MetaCyc_GHJW_5043_MONOMER, PLES_36891, PLES_38441, PLES_02921, PLES_02941, PLES_17081, PLES_32821, PLES_37631, PLES_55091, PLES_59041, PLES_59181, MetaCyc_GHJW_3280_MONOMER, MetaCyc_GHJW_3738_MONOMER, MetaCyc_GHJW_5226_MONOMER, MetaCyc_GHJW_5228_MONOMER, MetaCyc_GHJW_5473_MONOMER, PLES_47901, MetaCyc_GHJW_4855_MONOMER, PLES_47931, MetaCyc_GHJW_4858_MONOMER, PLES_50481, MetaCyc_GHJW_5120_MONOMER

Subsystem: D-Glutamine and D-glutamate metabolism